OptFlux repository model iSB619: Folate Metabolism
Organism: Staphylococcus aureus subsp. aureus N315
1 reaction and 1 gene.

reaction | equation | compartment | EC | gene rule | PMID
_6-pyruvoyltetrahydropterin synthase | 2-Amino-4-hydroxy-6-(erythro-1,2,3-trihydroxypropyl)dihydropteridine triphosphate => 6-Pyruvoyl-5,6,7,8-tetrahydropterin + Inorganic triphosphate | cytosol | 4.2.3.12 | SA0666 | -